Reactions with no subsystem in Heliomicrobium modesticaldum Ice1 (part 1 of 2)
Subsystem of KBase model GCF_000019165.1, a genome-scale metabolic model of Heliomicrobium modesticaldum Ice1. It holds 220 reactions and 158 genes.

reaction | equation | compartment | EC | gene rule | PMID
rxn05250_c0: FACOAL160(ISO) | ATP + CoA + fa6 => PPi + AMP + fa6coa | cytosol | 6.2.1.3 | HM1_RS00335 and HM1_RS12660 and HM1_RS02690 | -
rxn10219_c0: isohexadecanoyl-1-acylglycerol-3-phosphate O-acyltransferase | fa6coa + 1-isohexadecanoyl-sn-glycerol 3-phosphate => CoA + H+ + 1,2-diisohexadecanoyl-sn-glycerol 3-phosphate | cytosol | 2.3.1.51 | HM1_RS08675 | -
rxn10225_c0: isohexadecanoyl-phosphatidate cytidylyltransferase | CTP + 1,2-diisohexadecanoyl-sn-glycerol 3-phosphate <=> PPi + H+ + CDP-1,2-diisohexadecanoylglycerol | cytosol | 2.7.7.41 | HM1_RS10255 | -
rxn10231_c0: isohexadecanoyl-CDPdiacylglycerol-serine O-phosphatidyltransferase | L-Serine + CDP-1,2-diisohexadecanoylglycerol => CMP + 2 H+ + Diisohexadecanoylphosphatidylserine | cytosol | 2.7.8.8 | HM1_RS11610 | -
rxn10237_c0: isohexadecanoyl-phosphatidylserine decarboxylase | 2 H+ + Diisohexadecanoylphosphatidylserine <=> CO2 + Diisohexadecanoylphosphatidylethanolamine | cytosol | 4.1.1.65 | HM1_RS12610 | -
rxn10264_c0: isohexadecanoyl-CDPdiacylglycerol:sn-glycerol-3-phosphate 3-phosphatidyltransferase | Glycerol-3-phosphate + CDP-1,2-diisohexadecanoylglycerol <=> CMP + Diisohexadecanoylphosphatidylglycerophosphate | cytosol | 2.7.8.5 | HM1_RS10840 | -
rxn10258_c0: isohexadecanoyl-Diacylglycerol kinase | ATP + 1,2-Diisohexadecanoyl-sn-glycerol <=> ADP + 1,2-diisohexadecanoyl-sn-glycerol 3-phosphate | cytosol | 2.7.1.107 | HM1_RS11230 | -
rxn10210_c0: isohexadecanoyl-glycerol-3-phosphate O-acyltransferase | Glycerol-3-phosphate + fa6coa => CoA + 1-isohexadecanoyl-sn-glycerol 3-phosphate | cytosol | 2.3.1.15 | HM1_RS11620 and HM1_RS08940 and HM1_RS09770 | -
rxn05456_c0: 14-methyl-pentadecanoyl-ACP:[acyl-carrier-protein] transferase | CoA + 2 H+ + 14-methyl-pentadecanoyl-ACP <=> fa6coa + ACP | cytosol | 2.3.1.0 | HM1_RS09785 | -
rxn05457_c0: [Acyl-carrier-protein] acetyltransferase | CoA + Myristoyl-ACP <=> Myristoyl-CoA + ACP | cytosol | - | HM1_RS09785 | -
rxn10203_c0: myristoyl-glycerol-3-phosphate O-acyltransferase | Glycerol-3-phosphate + Myristoyl-CoA => CoA + 1-tetradecanoyl-sn-glycerol 3-phosphate | cytosol | 2.3.1.15 | HM1_RS11620 and HM1_RS08940 and HM1_RS09770 | -
rxn10212_c0: myristoyl-1-acylglycerol-3-phosphate O-acyltransferase | H+ + Myristoyl-CoA + 1-tetradecanoyl-sn-glycerol 3-phosphate => CoA + 1,2-ditetradecanoyl-sn-glycerol 3-phosphate | cytosol | 2.3.1.51 | HM1_RS08675 | -
rxn05459_c0: stearyl-ACP:[acyl-carrier-protein] transferase | CoA + H+ + Octodecanoyl-ACP <=> strcoa + ACP | cytosol | 2.3.1.3 | HM1_RS09785 | -
rxn10213_c0: stearoyl-1-acylglycerol-3-phosphate O-acyltransferase | H+ + strcoa + 1-octadecanoyl-sn-glycerol 3-phosphate => CoA + 1,2-dioctadecanoyl-sn-glycerol 3-phosphate | cytosol | 2.3.1.51 | HM1_RS08675 | -
rxn05453_c0: 13-methyl-tetra-decanoyl-ACP:[acyl-carrier-protein] transferase | CoA + 2 H+ + 13-methyl-tetra-decanoyl-ACP <=> fa3coa + ACP | cytosol | 2.3.1.0 | HM1_RS09785 | -
rxn10208_c0: isopentadecanoyl-glycerol-3-phosphate O-acyltransferase | Glycerol-3-phosphate + fa3coa => CoA + 1-isopentadecanoyl-sn-glycerol 3-phosphate | cytosol | 2.3.1.15 | HM1_RS11620 and HM1_RS08940 and HM1_RS09770 | -
rxn10217_c0: isopentadecanoyl-1-acylglycerol-3-phosphate O-acyltransferase | fa3coa + 1-isopentadecanoyl-sn-glycerol 3-phosphate => CoA + H+ + 1,2-diisopentadecanoyl-sn-glycerol 3-phosphate | cytosol | 2.3.1.51 | HM1_RS08675 | -
rxn10256_c0: isopentadecanoyl-Diacylglycerol kinase | ATP + 1,2-Diisopentadecanoyl-sn-glycerol <=> ADP + 1,2-diisopentadecanoyl-sn-glycerol 3-phosphate | cytosol | 2.7.1.107 | HM1_RS11230 | -
rxn10223_c0: isopentadecanoyl-phosphatidate cytidylyltransferase | CTP + 1,2-diisopentadecanoyl-sn-glycerol 3-phosphate <=> PPi + H+ + CDP-1,2-diisopentadecanoylglycerol | cytosol | 2.7.7.41 | HM1_RS10255 | -
rxn10262_c0: isopentadecanoyl-CDPdiacylglycerol:sn-glycerol-3-phosphate 3-phosphatidyltransferase | Glycerol-3-phosphate + CDP-1,2-diisopentadecanoylglycerol <=> CMP + Diisopentadecanoylphosphatidylglycerophosphate | cytosol | 2.7.8.5 | HM1_RS10840 | -
rxn10229_c0: isopentadecanoyl-CDPdiacylglycerol-serine O-phosphatidyltransferase | L-Serine + CDP-1,2-diisopentadecanoylglycerol => CMP + 2 H+ + Diisopentadecanoylphosphatidylserine | cytosol | 2.7.8.8 | HM1_RS11610 | -
rxn10235_c0: isopentadecanoyl-phosphatidylserine decarboxylase | 2 H+ + Diisopentadecanoylphosphatidylserine <=> CO2 + Diisopentadecanoylphosphatidylethanolamine | cytosol | 4.1.1.65 | HM1_RS12610 | -
rxn05358_c0: 2-methylbutanoyl-CoA:[acyl-carrier-protein] transferase | 2-Methylbutyryl-CoA + ACP <=> CoA + H+ + 2-methylbutyryl-ACP | cytosol | 2.3.1.0 | HM1_RS09785 | -
rxn05359_c0: 4-methyl-3-oxo-hexanoyl-ACP:malonyl-[acyl-carrier-protein] C-acyltransferase (decarboxylating) | Malonyl-acyl-carrierprotein- + 2-methylbutyryl-ACP => CO2 + ACP + 4-methyl-3-oxo-hexanoyl-ACP | cytosol | 2.3.1.0 | HM1_RS09805 and HM1_RS09775 and HM1_RS01725 | -
rxn05408_c0: 2-methylpropionyl-CoA:[acyl-carrier-protein] transferase | Isobutyryl-CoA + ACP <=> CoA + H+ + isobutyryl-ACP | cytosol | 2.3.1.0 | HM1_RS09785 | -
rxn05409_c0: 2-methylpropionyl-ACP:malonyl-[acyl-carrier-protein] C-acyltransferase (decarboxylating) | Malonyl-acyl-carrierprotein- + isobutyryl-ACP => CO2 + ACP + 4-methyl-3-oxo-pentanoyl-ACP | cytosol | 2.3.1.0 | HM1_RS09805 and HM1_RS09775 and HM1_RS01725 | -
rxn05452_c0: 14-methyl-hexa-decanoyl-ACP:[acyl-carrier-protein] transferase | CoA + 2 H+ + 14-methyl-hexa-decanoyl-ACP <=> fa12coa + ACP | cytosol | 2.3.1.0 | HM1_RS09785 | -
rxn10215_c0: anteisoheptadecanoyl-1-acylglycerol-3-phosphate O-acyltransferase | fa12coa + 1-anteisoheptadecanoyl-sn-glycerol 3-phosphate => CoA + H+ + 1,2-dianteisoheptadecanoyl-sn-glycerol 3-phosphate | cytosol | 2.3.1.51 | HM1_RS08675 | -
rxn10254_c0: anteisoheptadecanoyl-Diacylglycerol kinase | ATP + 1,2-Dianteisoheptadecanoyl-sn-glycerol <=> ADP + 1,2-dianteisoheptadecanoyl-sn-glycerol 3-phosphate | cytosol | 2.7.1.107 | HM1_RS11230 | -
rxn10221_c0: anteisoheptadecanoyl-phosphatidate cytidylyltransferase | CTP + 1,2-dianteisoheptadecanoyl-sn-glycerol 3-phosphate <=> PPi + H+ + CDP-1,2-dianteisoheptadecanoylglycerol | cytosol | 2.7.7.41 | HM1_RS10255 | -
rxn10227_c0: anteisoheptadecanoyl-CDPdiacylglycerol-serine O-phosphatidyltransferase | L-Serine + CDP-1,2-dianteisoheptadecanoylglycerol => CMP + 2 H+ + Dianteisoheptadecanoylphosphatidylserine | cytosol | 2.7.8.8 | HM1_RS11610 | -
rxn10233_c0: anteisoheptadecanoyl-phosphatidylserine decarboxylase | 2 H+ + Dianteisoheptadecanoylphosphatidylserine <=> CO2 + Dianteisoheptadecanoylphosphatidylethanolamine | cytosol | 4.1.1.65 | HM1_RS12610 | -
bio1_biomass: GramPositiveBiomass auto biomass | 41.2914 ATP + 0.00793966 NAD + 0.00793966 NADP + 0.00793966 CoA + 0.00793966 FAD + 0.00793966 Pyridoxal phosphate + 0.00793966 S-Adenosyl-L-methionine + 0.261005 L-Glutamate + 0.00793966 Heme + 0.00793966 Mn2+ + 0.409331 Glycine + 0.00793966 Zn2+ + 0.267561 L-Alanine + 0.0424026 GTP + 0.323695 L-Lysine + 0.148326 L-Aspartate + 0.00793966 GSH + 0.00793966 Sulfate + 0.193398 L-Arginine + 0.0261242 CTP + 0.261005 L-Glutamine + 0.216753 L-Serine + 0.00793966 TPP + 0.00793966 Cu2+ + 0.113498 L-Methionine + 0.0282247 UTP + 0.00793966 Ca2+ + 0.0544956 L-Tryptophan + 0.176189 L-Phenylalanine + 41.257 H+ + 0.11104 L-Tyrosine + 0.056954 L-Cysteine + 0.00793966 Tetrahydrofolate + 0.00793966 Cl- + 0.34746 L-Leucine + 0.0115547 dATP + 0.00793966 Putrescine + 0.0819482 L-Histidine + 0.161028 L-Proline + 0.148326 L-Asparagine + 0.00793966 Co2+ + 0.307716 L-Valine + 0.186842 L-Threonine + 0.00793966 Calomide + 0.00793966 10-Formyltetrahydrofolate + 0.00793966 K+ + 0.00793966 Riboflavin + 0.0153167 dGTP + 0.00793966 Mg + 0.00793966 Spermidine + 0.270429 L-Isoleucine + 0.00793966 5-Methyltetrahydrofolate + 0.0153167 dCTP + 0.0115547 TTP + 0.00793966 Siroheme + 0.00180606 Bactoprenyl diphosphate + 0.00793966 Fe2+ + 0.00793966 fe3 + 0.00180606 tcam + 0.00793966 ACP + 0.00793966 2-Demethylmenaquinone 8 + 0.00793966 Menaquinone 8 + 0.00858713 phosphatidylethanolamine dioctadecanoyl + 0.00858713 Phosphatidylglycerol dioctadecanoyl + 0.00793966 Ubiquinone-8 + 0.00180606 Peptidoglycan polymer (n subunits) + 0.00180606 glycerol teichoic acid (n=45), linked, unsubstituted + 0.00180606 glycerol teichoic acid (n=45), linked, D-ala substituted + 0.00180606 glycerol teichoic acid (n=45), linked, glucose substituted + 0.00858713 Diisoheptadecanoylphosphatidylethanolamine + 0.00858713 Dianteisoheptadecanoylphosphatidylethanolamine + 0.00858713 Diisoheptadecanoylphosphatidylglycerol + 0.00858713 Dianteisoheptadecanoylphosphatidylglycerol + 0.00180606 Stearoyllipoteichoic acid (n=24), linked, unsubstituted + 0.00180606 Isoheptadecanoyllipoteichoic acid (n=24), linked, unsubstituted + 0.00180606 Anteisoheptadecanoyllipoteichoic acid (n=24), linked, unsubstituted + 0.00180606 Stearoyllipoteichoic acid (n=24), linked, glucose substituted + 0.00180606 Isoheptadecanoyllipoteichoic acid (n=24), linked, glucose substituted + 0.00180606 Anteisoheptadecanoyllipoteichoic acid (n=24), linked, glucose substituted + 0.00180606 Stearoyllipoteichoic acid (n=24), linked, N-acetyl-D-glucosamine + 0.00180606 Isoheptadecanoyllipoteichoic acid (n=24), linked, N-acetyl-D-glucosamine + 0.00180606 Anteisoheptadecanoyllipoteichoic acid (n=24), linked, N-acetyl-D-glucosamine + 0.00180606 Stearoyllipoteichoic acid (n=24), linked, D-alanine substituted + 0.00180606 Isoheptadecanoyllipoteichoic acid (n=24), linked, D-alanine substituted + 0.00180606 Anteisoheptadecanoyllipoteichoic acid (n=24), linked, D-alanine substituted + 0.00858713 Stearoylcardiolipin (B. subtilis) + 0.00858713 Isoheptadecanoylcardiolipin (B. subtilis) + 0.00858713 Anteisoheptadecanoylcardiolipin (B. subtilis) + Protein biosynthesis + DNA replication + RNA transcription => 45.354 H2O + 41.257 ADP + 41.2491 Phosphate + 0.184889 PPi + 0.00793966 Dimethylbenzimidazole + 0.00793966 Cobinamide + Biomass + 0.00793966 apo-ACP + 0.00722423 Peptidoglycan polymer (n-1 subunits) | cytosol | - | - | -
rxn10195_c0: Teichoic acid (glucose substituted) export | Prenol-45n teichoic acid-glucose substituted + Peptidoglycan polymer (n-1 subunits) <=> H+ + Undecaprenylphosphate + glycerol teichoic acid (n=45), linked, glucose substituted | cytosol | 3.6.3.40 | HM1_RS03775 | -
rxn10194_c0: Teichoic acid (unsubstituted) export | Prenol-45n teichoic acid + Peptidoglycan polymer (n-1 subunits) <=> H+ + Undecaprenylphosphate + glycerol teichoic acid (n=45), linked, unsubstituted | cytosol | 3.6.3.40 | HM1_RS03775 | -
rxn10196_c0: Teichoic acid (D-alanine substituted) export | Prenol-45n teichoic acid-alanine substituted + Peptidoglycan polymer (n-1 subunits) <=> H+ + Undecaprenylphosphate + glycerol teichoic acid (n=45), linked, D-ala substituted | cytosol | 3.6.3.40 | HM1_RS03775 | -
rxn10199_c0: Peptidoglycan subunit synthesis | Undecaprenyl-diphospho-N-acetylmuramoyl--N-acetylglucosamine-L-ala-D-glu-meso-2-6-diaminopimeloyl-D-ala-D-ala + Peptidoglycan polymer (n-1 subunits) <=> Bactoprenyl diphosphate + Peptidoglycan polymer (n subunits) | cytosol | - | HM1_RS08140 and HM1_RS08515 | -
rxn10260_c0: anteisoheptadecanoyl-CDPdiacylglycerol:sn-glycerol-3-phosphate 3-phosphatidyltransferase | Glycerol-3-phosphate + CDP-1,2-dianteisoheptadecanoylglycerol <=> CMP + Dianteisoheptadecanoylphosphatidylglycerophosphate | cytosol | 2.7.8.5 | HM1_RS10840 | -
rxn10266_c0: anteisoheptadecanoyl-Phosphatidylglycerophosphate phosphohydrolase | H2O + Dianteisoheptadecanoylphosphatidylglycerophosphate => Phosphate + H+ + Dianteisoheptadecanoylphosphatidylglycerol | cytosol | 3.1.3.27 | - | -
rxn10338_c0: anteisoheptadecanoyl-cardiolipin synthase | 2 Dianteisoheptadecanoylphosphatidylglycerol => Glycerol + Anteisoheptadecanoylcardiolipin (B. subtilis) | cytosol | - | - | -
rxn10206_c0: anteisoheptadecanoyl-glycerol-3-phosphate O-acyltransferase | Glycerol-3-phosphate + fa12coa => CoA + 1-anteisoheptadecanoyl-sn-glycerol 3-phosphate | cytosol | 2.3.1.15 | HM1_RS11620 and HM1_RS08940 and HM1_RS09770 | -
rxn05451_c0: 12-methyl-tetra-decanoyl-ACP:[acyl-carrier-protein] transferase | CoA + 2 H+ + 12-methyl-tetra-decanoyl-ACP <=> fa4coa + ACP | cytosol | 2.3.1.0 | HM1_RS09785 | -
rxn10209_c0: anteisopentadecanoyl-glycerol-3-phosphate O-acyltransferase | Glycerol-3-phosphate + fa4coa => CoA + 1-anteisopentadecanoyl-sn-glycerol 3-phosphate | cytosol | 2.3.1.15 | HM1_RS11620 and HM1_RS08940 and HM1_RS09770 | -
rxn10218_c0: anteisopentadecanoyl-1-acylglycerol-3-phosphate O-acyltransferase | fa4coa + 1-anteisopentadecanoyl-sn-glycerol 3-phosphate => CoA + H+ + 1,2-dianteisopentadecanoyl-sn-glycerol 3-phosphate | cytosol | 2.3.1.51 | HM1_RS08675 | -
rxn10224_c0: anteisopentadecanoyl-phosphatidate cytidylyltransferase | CTP + 1,2-dianteisopentadecanoyl-sn-glycerol 3-phosphate <=> PPi + H+ + CDP-1,2-dianteisopentadecanoylglycerol | cytosol | 2.7.7.41 | HM1_RS10255 | -
rxn10230_c0: anteisopentadecanoyl-CDPdiacylglycerol-serine O-phosphatidyltransferase | L-Serine + CDP-1,2-dianteisopentadecanoylglycerol => CMP + 2 H+ + Dianteisopentadecanoylphosphatidylserine | cytosol | 2.7.8.8 | HM1_RS11610 | -
rxn10236_c0: anteisopentadecanoyl-phosphatidylserine decarboxylase | 2 H+ + Dianteisopentadecanoylphosphatidylserine <=> CO2 + Dianteisopentadecanoylphosphatidylethanolamine | cytosol | 4.1.1.65 | HM1_RS12610 | -
rxn10263_c0: anteisopentadecanoyl-CDPdiacylglycerol:sn-glycerol-3-phosphate 3-phosphatidyltransferase | Glycerol-3-phosphate + CDP-1,2-dianteisopentadecanoylglycerol <=> CMP + Dianteisopentadecanoylphosphatidylglycerophosphate | cytosol | 2.7.8.5 | HM1_RS10840 | -
rxn10257_c0: anteisopentadecanoyl-Diacylglycerol kinase | ATP + 1,2-Dianteisopentadecanoyl-sn-glycerol <=> ADP + 1,2-dianteisopentadecanoyl-sn-glycerol 3-phosphate | cytosol | 2.7.1.107 | HM1_RS11230 | -
rxn05455_c0: 12-methyl-tridecanoyl-ACP:[acyl-carrier-protein] transferase | CoA + 2 H+ + 12-methyl-tridecanoyl-ACP <=> fa1coa + ACP | cytosol | 2.3.1.0 | HM1_RS09785 | -
rxn10216_c0: isotetradecanoyl-1-acylglycerol-3-phosphate O-acyltransferase | fa1coa + 1-isotetradecanoyl-sn-glycerol 3-phosphate => CoA + H+ + 1,2-diisotetradecanoyl-sn-glycerol 3-phosphate | cytosol | 2.3.1.51 | HM1_RS08675 | -
rxn10222_c0: isotetradecanoyl-phosphatidate cytidylyltransferase | CTP + 1,2-diisotetradecanoyl-sn-glycerol 3-phosphate <=> PPi + H+ + CDP-1,2-diisotetradecanoylglycerol | cytosol | 2.7.7.41 | HM1_RS10255 | -
rxn10228_c0: isotetradecanoyl-CDPdiacylglycerol-serine O-phosphatidyltransferase | L-Serine + CDP-1,2-diisotetradecanoylglycerol => CMP + 2 H+ + Diisotetradecanoylphosphatidylserine | cytosol | 2.7.8.8 | HM1_RS11610 | -
rxn10234_c0: isotetradecanoyl-phosphatidylserine decarboxylase | 2 H+ + Diisotetradecanoylphosphatidylserine <=> CO2 + Diisotetradecanoylphosphatidylethanolamine | cytosol | 4.1.1.65 | HM1_RS12610 | -
rxn10261_c0: isotetradecanoyl-CDPdiacylglycerol:sn-glycerol-3-phosphate 3-phosphatidyltransferase | Glycerol-3-phosphate + CDP-1,2-diisotetradecanoylglycerol <=> CMP + Diisotetradecanoylphosphatidylglycerophosphate | cytosol | 2.7.8.5 | HM1_RS10840 | -
rxn10255_c0: isotetradecanoyl-Diacylglycerol kinase | ATP + 1,2-Diisotetradecanoyl-sn-glycerol <=> ADP + 1,2-diisotetradecanoyl-sn-glycerol 3-phosphate | cytosol | 2.7.1.107 | HM1_RS11230 | -
rxn10207_c0: isotetradecanoyl-glycerol-3-phosphate O-acyltransferase | Glycerol-3-phosphate + fa1coa => CoA + 1-isotetradecanoyl-sn-glycerol 3-phosphate | cytosol | 2.3.1.15 | HM1_RS11620 and HM1_RS08940 and HM1_RS09770 | -
rxn05454_c0: 15-methyl-hexa-decanoyl-ACP:[acyl-carrier-protein] transferase | CoA + 2 H+ + 15-methyl-hexa-decanoyl-ACP <=> fa11coa + ACP | cytosol | 2.3.1.0 | HM1_RS09785 | -
rxn10205_c0: isoheptadecanoyl-glycerol-3-phosphate O-acyltransferase | Glycerol-3-phosphate + fa11coa => CoA + 1-isoheptadecanoyl-sn-glycerol 3-phosphate | cytosol | 2.3.1.15 | HM1_RS11620 and HM1_RS08940 and HM1_RS09770 | -
rxn10214_c0: isoheptadecanoyl-1-acylglycerol-3-phosphate O-acyltransferase | fa11coa + 1-isoheptadecanoyl-sn-glycerol 3-phosphate => CoA + H+ + 1,2-diisoheptadecanoyl-sn-glycerol 3-phosphate | cytosol | 2.3.1.51 | HM1_RS08675 | -
rxn10253_c0: isoheptadecanoyl-Diacylglycerol kinase | ATP + 1,2-Diisoheptadecanoyl-sn-glycerol <=> ADP + 1,2-diisoheptadecanoyl-sn-glycerol 3-phosphate | cytosol | 2.7.1.107 | HM1_RS11230 | -
rxn10220_c0: isoheptadecanoyl-phosphatidate cytidylyltransferase | CTP + 1,2-diisoheptadecanoyl-sn-glycerol 3-phosphate <=> PPi + H+ + CDP-1,2-diisoheptadecanoylglycerol | cytosol | 2.7.7.41 | HM1_RS10255 | -
rxn10226_c0: isoheptadecanoyl-CDPdiacylglycerol-serine O-phosphatidyltransferase | L-Serine + CDP-1,2-diisoheptadecanoylglycerol => CMP + 2 H+ + Diisoheptadecanoylphosphatidylserine | cytosol | 2.7.8.8 | HM1_RS11610 | -
rxn10232_c0: isoheptadecanoyl-phosphatidylserine decarboxylase | 2 H+ + Diisoheptadecanoylphosphatidylserine <=> CO2 + Diisoheptadecanoylphosphatidylethanolamine | cytosol | 4.1.1.65 | HM1_RS12610 | -
rxn10259_c0: isoheptadecanoyl-CDPdiacylglycerol:sn-glycerol-3-phosphate 3-phosphatidyltransferase | Glycerol-3-phosphate + CDP-1,2-diisoheptadecanoylglycerol <=> CMP + Diisoheptadecanoylphosphatidylglycerophosphate | cytosol | 2.7.8.5 | HM1_RS10840 | -
rxn10265_c0: isoheptadecanoyl-Phosphatidylglycerophosphate phosphohydrolase | H2O + Diisoheptadecanoylphosphatidylglycerophosphate => Phosphate + H+ + Diisoheptadecanoylphosphatidylglycerol | cytosol | 3.1.3.27 | - | -
rxn10337_c0: isoheptadecanoyl-cardiolipin synthase | 2 Diisoheptadecanoylphosphatidylglycerol => Glycerol + Isoheptadecanoylcardiolipin (B. subtilis) | cytosol | - | - | -
rxn05383_c0: 3-methylbutanoyl-CoA:[acyl-carrier-protein] transferase | Isovaleryl-CoA + ACP <=> CoA + H+ + isovaleryl-ACP | cytosol | 2.3.1.0 | HM1_RS09785 | -
rxn05384_c0: 3-methylbutanoyl-ACP:malonyl-[acyl-carrier-protein] C-acyltransferase (decarboxylating) | Malonyl-acyl-carrierprotein- + isovaleryl-ACP => CO2 + ACP + 5-methyl-3-oxo-hexanoyl-ACP | cytosol | 2.3.1.0 | HM1_RS09805 and HM1_RS09775 and HM1_RS01725 | -
rxn05385_c0: 5-methyl-3-oxo-hexanoyl-ACP:NADP+ oxidoreductase | NADPH + H+ + 5-methyl-3-oxo-hexanoyl-ACP <=> NADP + 5-methyl-3-hydroxy-hexanoyl-ACP | cytosol | 1.1.1.0 | HM1_RS03300 and HM1_RS09790 | -
rxn05386_c0: 5-methyl-3-hydroxy-hexanoyl-ACP hydro-lyase | 5-methyl-3-hydroxy-hexanoyl-ACP => H2O + 5-methyl-trans-hex-2-enoyl-ACP | cytosol | 4.2.1.0 | - | -
rxn05439_c0: 5-methyl-trans-hex-2-enoyl-ACP:NAD+ oxidoreductase (A-specific) | NADH + H+ + 5-methyl-trans-hex-2-enoyl-ACP => NAD + 5-methyl-hexanoyl-ACP | cytosol | 1.3.1.0 | - | -
rxn05388_c0: 5-methyl-hexanoyl-ACP:malonyl-[acyl-carrier-protein] C-acyltransferase (decarboxylating) | Malonyl-acyl-carrierprotein- + 5-methyl-hexanoyl-ACP => CO2 + ACP + 7-methyl-3-oxo-octanoyl-ACP | cytosol | 2.3.1.0 | HM1_RS09805 and HM1_RS09775 and HM1_RS01725 | -
rxn05389_c0: 7-methyl-3-oxo-octanoyl-ACP:NADP+ oxidoreductase | NADPH + H+ + 7-methyl-3-oxo-octanoyl-ACP <=> NADP + 7-methyl-3-hydroxy-octanoyl-ACP | cytosol | 1.1.1.0 | HM1_RS03300 and HM1_RS09790 | -
rxn05390_c0: 7-methyl-3-hydroxy-octanoyl-ACP hydro-lyase | 7-methyl-3-hydroxy-octanoyl-ACP => H2O + 7-methyl-trans-oct-2-enoyl-ACP | cytosol | 4.2.1.0 | - | -
rxn05440_c0: 7-methyl-trans-oct-2-enoyl-ACP:NAD+ oxidoreductase (A-specific) | NADH + H+ + 7-methyl-trans-oct-2-enoyl-ACP => NAD + 7-methyl-octanoyl-ACP | cytosol | 1.3.1.0 | - | -
rxn05392_c0: 7-methyl-octanoyl-ACP:malonyl-[acyl-carrier-protein] C-acyltransferase (decarboxylating) | Malonyl-acyl-carrierprotein- + 7-methyl-octanoyl-ACP => CO2 + ACP + 9-methyl-3-oxo-decanoyl-ACP | cytosol | 2.3.1.0 | HM1_RS09805 and HM1_RS09775 and HM1_RS01725 | -
rxn05393_c0: 9-methyl-3-oxo-decanoyl-ACP:NADP+ oxidoreductase | NADPH + H+ + 9-methyl-3-oxo-decanoyl-ACP <=> NADP + 9-methyl-3-hydroxy-decanoyl-ACP | cytosol | 1.1.1.0 | HM1_RS03300 and HM1_RS09790 | -
rxn05394_c0: 9-methyl-3-hydroxy-decanoyl-ACP hydro-lyase | 9-methyl-3-hydroxy-decanoyl-ACP => H2O + 9-methyl-trans-dec-2-enoyl-ACP | cytosol | 4.2.1.0 | - | -
rxn05441_c0: 9-methyl-trans-dec-2-enoyl-ACP:NAD+ oxidoreductase (A-specific) | NADH + H+ + 9-methyl-trans-dec-2-enoyl-ACP => NAD + 9-methyl-decanoyl-ACP | cytosol | 1.3.1.0 | - | -
rxn05396_c0: 9-methyl-decanoyl-ACP:malonyl-[acyl-carrier-protein] C-acyltransferase (decarboxylating) | Malonyl-acyl-carrierprotein- + 9-methyl-decanoyl-ACP => CO2 + ACP + 11-methyl-3-oxo-dodecanoyl-ACP | cytosol | 2.3.1.0 | HM1_RS09805 and HM1_RS09775 and HM1_RS01725 | -
rxn05397_c0: 11-methyl-3-oxo-dodecanoyl-ACP:NADP+ oxidoreductase | NADPH + H+ + 11-methyl-3-oxo-dodecanoyl-ACP <=> NADP + 11-methyl-3-hydroxy-dodecanoyl-ACP | cytosol | 1.1.1.0 | HM1_RS03300 and HM1_RS09790 | -
rxn05398_c0: 11-methyl-3-hydroxy-dodecanoyl-ACP hydro-lyase | 11-methyl-3-hydroxy-dodecanoyl-ACP => H2O + 11-methyl-trans-dodec-2-enoyl-ACP | cytosol | 4.2.1.0 | - | -
rxn05442_c0: 11-methyl-trans-dodec-2-enoyl-ACP:NAD+ oxidoreductase (A-specific) | NADH + H+ + 11-methyl-trans-dodec-2-enoyl-ACP => NAD + 11-methyl-dodecanoyl-ACP | cytosol | 1.3.1.0 | - | -
rxn05400_c0: 11-methyl-dodecanoyl-ACP:malonyl-[acyl-carrier-protein] C-acyltransferase (decarboxylating) | Malonyl-acyl-carrierprotein- + 11-methyl-dodecanoyl-ACP => CO2 + ACP + 13-methyl-3-oxo-tetra-decanoyl-ACP | cytosol | 2.3.1.0 | HM1_RS09805 and HM1_RS09775 and HM1_RS01725 | -
rxn05401_c0: 13-methyl-3-oxo-tetra-decanoyl-ACP:NADP+ oxidoreductase | NADPH + H+ + 13-methyl-3-oxo-tetra-decanoyl-ACP <=> NADP + 13-methyl-3-hydroxy-tetra-decanoyl-ACP | cytosol | 1.1.1.0 | HM1_RS03300 and HM1_RS09790 | -
rxn05402_c0: 13-methyl-3-hydroxy-tetra-decanoyl-ACP hydro-lyase | 13-methyl-3-hydroxy-tetra-decanoyl-ACP => H2O + 13-methyl-trans-tetra-dec-2-enoyl-ACP | cytosol | 4.2.1.0 | - | -
rxn05443_c0: 13-methyl-trans-tetra-dec-2-enoyl-ACP:NAD+ oxidoreductase (A-specific) | NADH + H+ + 13-methyl-trans-tetra-dec-2-enoyl-ACP => NAD + 13-methyl-tetra-decanoyl-ACP | cytosol | 1.3.1.0 | - | -
rxn05404_c0: 13-methyl-tetra-decanoyl-ACP:malonyl-[acyl-carrier-protein] C-acyltransferase (decarboxylating) | Malonyl-acyl-carrierprotein- + 13-methyl-tetra-decanoyl-ACP => CO2 + ACP + 15-methyl-3-oxo-hexa-decanoyl-ACP | cytosol | 2.3.1.0 | HM1_RS09805 and HM1_RS09775 and HM1_RS01725 | -
rxn05405_c0: 15-methyl-3-oxo-hexa-decanoyl-ACP:NADP+ oxidoreductase | NADPH + H+ + 15-methyl-3-oxo-hexa-decanoyl-ACP <=> NADP + 15-methyl-3-hydroxy-hexa-decanoyl-ACP | cytosol | 1.1.1.0 | HM1_RS03300 and HM1_RS09790 | -
rxn05406_c0: 15-methyl-3-hydroxy-hexa-decanoyl-ACP hydro-lyase | 15-methyl-3-hydroxy-hexa-decanoyl-ACP => H2O + 15-methyl-trans-hexa-dec-2-enoyl-ACP | cytosol | 4.2.1.0 | - | -
rxn05444_c0: 15-methyl-trans-hexa-dec-2-enoyl-ACP:NAD+ oxidoreductase (A-specific) | NADH + H+ + 15-methyl-trans-hexa-dec-2-enoyl-ACP => NAD + 15-methyl-hexa-decanoyl-ACP | cytosol | 1.3.1.0 | - | -
rxn05410_c0: 4-methyl-3-oxo-pentanoyl-ACP:NADP+ oxidoreductase | NADPH + H+ + 4-methyl-3-oxo-pentanoyl-ACP <=> NADP + 4-methyl-3-hydroxy-pentanoyl-ACP | cytosol | 1.1.1.0 | HM1_RS03300 and HM1_RS09790 | -
rxn05360_c0: 4-methyl-3-oxo-hexanoyl-ACP:NADP+ oxidoreductase | NADPH + H+ + 4-methyl-3-oxo-hexanoyl-ACP <=> NADP + 4-methyl-3-hydroxy-hexanoyl-ACP | cytosol | 1.1.1.0 | HM1_RS03300 and HM1_RS09790 | -
rxn05361_c0: 4-methyl-3-hydroxy-hexanoyl-ACP hydro-lyase | 4-methyl-3-hydroxy-hexanoyl-ACP => H2O + 4-methyl-trans-hex-2-enoyl-ACP | cytosol | 4.2.1.0 | - | -
rxn05433_c0: 4-methyl-trans-hex-2-enoyl-ACP:NAD+ oxidoreductase (A-specific) | NADH + H+ + 4-methyl-trans-hex-2-enoyl-ACP => NAD + 4-methyl-hexanoyl-ACP | cytosol | 1.3.1.0 | - | -
rxn05363_c0: 4-methyl-hexanoyl-ACP:malonyl-[acyl-carrier-protein] C-acyltransferase (decarboxylating) | Malonyl-acyl-carrierprotein- + 4-methyl-hexanoyl-ACP => CO2 + ACP + 6-methyl-3-oxo-octanoyl-ACP | cytosol | 2.3.1.0 | HM1_RS09805 and HM1_RS09775 and HM1_RS01725 | -
rxn05364_c0: 6-methyl-3-oxo-octanoyl-ACP:NADP+ oxidoreductase | NADPH + H+ + 6-methyl-3-oxo-octanoyl-ACP <=> NADP + 6-methyl-3-hydroxy-octanoyl-ACP | cytosol | 1.1.1.0 | HM1_RS03300 and HM1_RS09790 | -
rxn05365_c0: 6-methyl-3-hydroxy-octanoyl-ACP hydro-lyase | 6-methyl-3-hydroxy-octanoyl-ACP => H2O + 6-methyl-trans-oct-2-enoyl-ACP | cytosol | 4.2.1.0 | - | -
rxn05434_c0: 6-methyl-trans-oct-2-enoyl-ACP:NAD+ oxidoreductase (A-specific) | NADH + H+ + 6-methyl-trans-oct-2-enoyl-ACP => NAD + 6-methyl-octanoyl-ACP | cytosol | 1.3.1.0 | - | -
rxn05367_c0: 6-methyl-octanoyl-ACP:malonyl-[acyl-carrier-protein] C-acyltransferase (decarboxylating) | Malonyl-acyl-carrierprotein- + 6-methyl-octanoyl-ACP => CO2 + ACP + 8-methyl-3-oxo-decanoyl-ACP | cytosol | 2.3.1.0 | HM1_RS09805 and HM1_RS09775 and HM1_RS01725 | -